One subsystem of maripaludis_filled_KBase_model (PriceLab/probannopy), a genome-scale metabolic model of an organism or community that the file does not name: 12 reactions and 3 genes.
The model file names no subsystems; reactions are grouped by the subsystem or pathway that their identifiers have in BiGG, VMH, KEGG or MetaCyc, so a group may be only a fragment of its pathway.

- NADH + H+ + Dihydrobiopterin <-> NAD + Tetrahydrobiopterin in the cytosol_0. 5 6 7 8 tetrahydrobiopterin NAD oxidoreductase (EC 1.5.1.34, 1.6.99.7), encoded by kb|g.575.peg.706.
- NADPH + H+ + Dihydrobiopterin <-> NADP + Tetrahydrobiopterin in the cytosol_0. 5 6 7 8 tetrahydrobiopterin NADP oxidoreductase (EC 1.5.1.34), encoded by kb|g.575.peg.706.
- L-Glutamine + Chorismate <-> L-Glutamate + ADC in the cytosol_0. chorismate:L-glutamine aminotransferase (EC 2.6.1.85), encoded by kb|g.575.peg.184.
- L-Glutamate + Dihydropteroate + ATP -> ADP + Dihydrofolate + Phosphate + H+ in the cytosol_0. 7,8-dihydropteroate:L-glutamate ligase (ADP-forming) (EC 6.3.2.12, 6.3.2.17), encoded by unknown gene.
- ADC -> ABEE + Pyruvate + H+ in the cytosol_0. 4-amino-4-deoxychorismate pyruvate-lyase (EC 4.1.3.38), encoded by unknown gene.
- 6-hydroxymethyl dihydropterin + ABEE -> H2O + Dihydropteroate in the cytosol_0. 2 amino 4 hydroxy 6 hydroxymethyl 7 8 dihydropteridine 4 aminobenzoate 2 amino 4 hydroxydihydropteridine 6 methenyltransferase (EC 2.5.1.15), encoded by unknown gene.
- H2O + GTP -> Formamidopyrimidine nucleoside triphosphate in the cytosol_0. GTP 8 9 hydrolase (EC 3.5.4.16), encoded by kb|g.575.peg.1421.
- H2O + Formamidopyrimidine nucleoside triphosphate <-> Formate + H+ + 2,5-Diaminopyrimidine nucleoside triphosphate in the cytosol_0. formamidopyrimidine nucleoside triphosphate amidohydrolase (EC 3.5.4.16), encoded by kb|g.575.peg.1421.
- 2,5-Diaminopyrimidine nucleoside triphosphate <-> 2,5-Diamino-6-(5'-triphosphoryl-3',4'-trihydroxy-2'-oxopentyl)- amino-4-oxopyrimidine in the cytosol_0. 2 5 Diaminopyrimidine nucleoside triphosphate mutase (EC 3.5.4.16), encoded by kb|g.575.peg.1421.
- 2,5-Diamino-6-(5'-triphosphoryl-3',4'-trihydroxy-2'-oxopentyl)- amino-4-oxopyrimidine -> H2O + 7,8-Dihydroneopterin 3'-triphosphate in the cytosol_0. 2 Amino 4 hydroxy 6 erythro 1 2 3 trihydroxypropyl dihydropteridine triphosphate hydrolase (EC 3.5.4.16), encoded by kb|g.575.peg.1421.
- 7,8-Dihydroneopterin 3'-triphosphate + 3 H2O -> Dihydroneopterin + 3 Phosphate + 3 H+ in the cytosol_0. 2 Amino 4 hydroxy 6 erythro 1 2 3 trihydroxypropyl dihydropteridine triphosphate phosphohydrolase alkaline optimum (EC 3.1.3.1), encoded by unknown gene.
- Dihydroneopterin -> Glycolaldehyde + 6-hydroxymethyl dihydropterin in the cytosol_0. 2 amino 4 hydroxy 6 D erythro 1 2 3 trihydroxypropyl 7 8 dihydropteridine glycolaldehyde lyase (EC 4.1.2.25), encoded by unknown gene.

Genes: kb|g.575.peg.1421, kb|g.575.peg.706, kb|g.575.peg.184

Subsystem: Folate biosynthesis